A KEGG organism pathway
Organism: Simiaoa sunii (Prokaryotes > Bacteria > Clostridia > Simiaoa) (part 1 of 2)
Projected from a reference pathway through KEGG orthologs, so not all of it need apply to this organism.

Reaction sequence 1:
1. Pyruvate <=> (S)-2-Acetolactate. (S)-2-Acetolactate + CO2 <=> 2 Pyruvate (R00226, EC 2.2.1.6). Catalysed by acetolactate synthase I/II/III large subunit: ilvB (H9Q77_08005), ilvB (H9Q77_09315); acetolactate synthase I/III small subunit: ilvN (H9Q77_08010), ilvN (H9Q77_08015).
2. (S)-2-Acetolactate <=> 3-Hydroxy-3-methyl-2-oxobutanoic acid (R05071, EC 1.1.1.86). Catalysed by ketol-acid reductoisomerase: ilvC (H9Q77_08020).
3. 3-Hydroxy-3-methyl-2-oxobutanoic acid <=> (R)-2,3-Dihydroxy-3-methylbutanoate. (R)-2,3-Dihydroxy-3-methylbutanoate + NADP+ <=> 3-Hydroxy-3-methyl-2-oxobutanoic acid + NADPH + H+ (R04440, EC 1.1.1.86). Catalysed by ketol-acid reductoisomerase: ilvC.
Alternative to steps 2-3: (S)-2-Acetolactate => (R)-2,3-Dihydroxy-3-methylbutanoate. (R)-2,3-Dihydroxy-3-methylbutanoate + NADP+ <=> (S)-2-Acetolactate + NADPH + H+ (R04439, EC 1.1.1.86). Catalysed by ketol-acid reductoisomerase: ilvC.
4. (R)-2,3-Dihydroxy-3-methylbutanoate <=> 3-Methyl-2-oxobutanoic acid. (R)-2,3-Dihydroxy-3-methylbutanoate <=> 3-Methyl-2-oxobutanoic acid + H2O (R04441, EC 4.2.1.9). Catalysed by dihydroxy-acid dehydratase: ilvD (H9Q77_09320).
5. 3-Methyl-2-oxobutanoic acid <=> L-Valine. L-Valine + 2-Oxoglutarate <=> 3-Methyl-2-oxobutanoic acid + L-Glutamate (R01214, EC 2.6.1.42). Catalysed by branched-chain amino acid aminotransferase: H9Q77_10125.
6. New starting compound: 2-Oxobutanoate <=> (S)-2-Aceto-2-hydroxybutanoate. Pyruvate + 2-Oxobutanoate <=> (S)-2-Aceto-2-hydroxybutanoate + CO2 (R08648, EC 2.2.1.6). Catalysed by acetolactate synthase I/II/III large subunit: ilvB; acetolactate synthase I/III small subunit: ilvN.
7. (S)-2-Aceto-2-hydroxybutanoate <=> (R)-3-Hydroxy-3-methyl-2-oxopentanoate (R05069, EC 1.1.1.86). Catalysed by ketol-acid reductoisomerase: ilvC.
8. (R)-3-Hydroxy-3-methyl-2-oxopentanoate <=> (R)-2,3-Dihydroxy-3-methylpentanoate. (R)-2,3-Dihydroxy-3-methylpentanoate + NADP+ <=> (R)-3-Hydroxy-3-methyl-2-oxopentanoate + NADPH + H+ (R05068, EC 1.1.1.86). Catalysed by ketol-acid reductoisomerase: ilvC.
9. (R)-2,3-Dihydroxy-3-methylpentanoate <=> (S)-3-Methyl-2-oxopentanoic acid. (R)-2,3-Dihydroxy-3-methylpentanoate <=> (S)-3-Methyl-2-oxopentanoic acid + H2O (R05070, EC 4.2.1.9). Catalysed by dihydroxy-acid dehydratase: ilvD.
10. (S)-3-Methyl-2-oxopentanoic acid <=> L-Isoleucine. L-Isoleucine + 2-Oxoglutarate <=> (S)-3-Methyl-2-oxopentanoic acid + L-Glutamate (R02199, EC 2.6.1.42). Catalysed by branched-chain amino acid aminotransferase: H9Q77_10125.

Reaction sequence 2:
1. L-Aspartate <=> 4-Phospho-L-aspartate. ATP + L-Aspartate <=> ADP + 4-Phospho-L-aspartate (R00480, EC 2.7.2.4). Catalysed by aspartate kinase: H9Q77_10425.
2. 4-Phospho-L-aspartate <=> L-Aspartate 4-semialdehyde. L-Aspartate 4-semialdehyde + Orthophosphate + NADP+ <=> 4-Phospho-L-aspartate + NADPH + H+ (R02291, EC 1.2.1.11). Catalysed by aspartate-semialdehyde dehydrogenase: asd (H9Q77_07465).
3. L-Aspartate 4-semialdehyde <=> (2S,4S)-4-Hydroxy-2,3,4,5-tetrahydrodipicolinate. L-Aspartate 4-semialdehyde + Pyruvate <=> (2S,4S)-4-Hydroxy-2,3,4,5-tetrahydrodipicolinate + H2O (R10147, EC 4.3.3.7). Catalysed by 4-hydroxy-tetrahydrodipicolinate synthase: H9Q77_09215.
4. (2S,4S)-4-Hydroxy-2,3,4,5-tetrahydrodipicolinate <=> 2,3,4,5-Tetrahydrodipicolinate. 2,3,4,5-Tetrahydrodipicolinate + NAD+ + H2O <=> (2S,4S)-4-Hydroxy-2,3,4,5-tetrahydrodipicolinate + NADH + H+ (R04198, EC 1.17.1.8). Catalysed by 4-hydroxy-tetrahydrodipicolinate reductase: H9Q77_09210. Alternatively: 2,3,4,5-Tetrahydrodipicolinate + NADP+ + H2O <=> (2S,4S)-4-Hydroxy-2,3,4,5-tetrahydrodipicolinate + NADPH + H+ (R04199, EC 1.17.1.8). Catalysed by 4-hydroxy-tetrahydrodipicolinate reductase: H9Q77_09210.
5. 2,3,4,5-Tetrahydrodipicolinate <=> LL-2,6-Diaminoheptanedioate. LL-2,6-Diaminoheptanedioate + 2-Oxoglutarate <=> 2,3,4,5-Tetrahydrodipicolinate + L-Glutamate + H2O (R07613, EC 2.6.1.83). Catalysed by LL-diaminopimelate aminotransferase: H9Q77_03500.
6. LL-2,6-Diaminoheptanedioate <=> meso-2,6-Diaminoheptanedioate (R02735, EC 5.1.1.7). Catalysed by diaminopimelate epimerase: H9Q77_03495.
7. meso-2,6-Diaminoheptanedioate <=> L-Lysine. meso-2,6-Diaminoheptanedioate <=> L-Lysine + CO2 (R00451, EC 4.1.1.20). Catalysed by diaminopimelate decarboxylase: H9Q77_06995.

Reaction sequence 3:
1. Chorismate <=> Anthranilate. Chorismate + Ammonia <=> Anthranilate + Pyruvate + H2O (R00985, EC 4.1.3.27). Catalysed by anthranilate synthase component I: trpE (H9Q77_07090); anthranilate synthase/phosphoribosyltransferase: trpD (H9Q77_07095). Alternatively: Chorismate + L-Glutamine <=> Anthranilate + Pyruvate + L-Glutamate (R00986, EC 4.1.3.27). Catalysed by anthranilate synthase component I: trpE; anthranilate synthase/phosphoribosyltransferase: trpD.
2. Anthranilate <=> N-(5-Phospho-D-ribosyl)anthranilate. N-(5-Phospho-D-ribosyl)anthranilate + Diphosphate <=> Anthranilate + 5-Phospho-alpha-D-ribose 1-diphosphate (R01073, EC 2.4.2.18). Catalysed by anthranilate synthase/phosphoribosyltransferase: trpD.
3. N-(5-Phospho-D-ribosyl)anthranilate <=> 1-(2-Carboxyphenylamino)-1-deoxy-D-ribulose 5-phosphate (R03509, EC 5.3.1.24). Catalysed by phosphoribosylanthranilate isomerase: H9Q77_07105; indole-3-glycerol phosphate synthase / phosphoribosylanthranilate isomerase: H9Q77_07735.
4. 1-(2-Carboxyphenylamino)-1-deoxy-D-ribulose 5-phosphate <=> Indoleglycerol phosphate. 1-(2-Carboxyphenylamino)-1-deoxy-D-ribulose 5-phosphate <=> Indoleglycerol phosphate + CO2 + H2O (R03508, EC 4.1.1.48). Catalysed by indole-3-glycerol phosphate synthase: trpC (H9Q77_07100); indole-3-glycerol phosphate synthase / phosphoribosylanthranilate isomerase: H9Q77_07735.
5. Indoleglycerol phosphate <=> L-Tryptophan. L-Serine + Indoleglycerol phosphate <=> L-Tryptophan + D-Glyceraldehyde 3-phosphate + H2O (R02722, EC 4.2.1.20). Catalysed by tryptophan synthase alpha chain: H9Q77_07115; tryptophan synthase beta chain: trpB (H9Q77_07110).

Reaction sequence 4:
1. L-Aspartate <=> 4-Phospho-L-aspartate. Reaction R00480 (H9Q77_10425), as in step 1 of reaction sequence 2.
2. 4-Phospho-L-aspartate <=> L-Aspartate 4-semialdehyde. Reaction R02291 (asd), as in step 2 of reaction sequence 2.
3. L-Aspartate 4-semialdehyde <=> L-Homoserine. L-Homoserine + NAD+ <=> L-Aspartate 4-semialdehyde + NADH + H+ (R01773, EC 1.1.1.3). Catalysed by homoserine dehydrogenase: H9Q77_07190, H9Q77_10430. Alternatively: L-Homoserine + NADP+ <=> L-Aspartate 4-semialdehyde + NADPH + H+ (R01775, EC 1.1.1.3). Catalysed by homoserine dehydrogenase: H9Q77_07190, H9Q77_10430.
4. L-Homoserine <=> O-Phospho-L-homoserine. ATP + L-Homoserine <=> ADP + O-Phospho-L-homoserine (R01771, EC 2.7.1.39). Catalysed by phosphoserine / homoserine phosphotransferase: thrH (H9Q77_02345).
5. O-Phospho-L-homoserine <=> L-Threonine. O-Phospho-L-homoserine + H2O <=> L-Threonine + Orthophosphate (R01466, EC 4.2.3.1). Catalysed by threonine synthase: H9Q77_08565.

Reaction sequence 5:
1. 3-Methyl-2-oxobutanoic acid + Acetyl-CoA <=> alpha-Isopropylmalate. alpha-Isopropylmalate + CoA <=> Acetyl-CoA + 3-Methyl-2-oxobutanoic acid + H2O (R01213, EC 2.3.3.13). Catalysed by 2-isopropylmalate synthase: H9Q77_00205.
2. alpha-Isopropylmalate <=> (2R,3S)-3-Isopropylmalate. alpha-Isopropylmalate <=> 2-Isopropylmaleate + H2O (R03968, EC 4.2.1.33). Catalysed by 3-isopropylmalate/(R)-2-methylmalate dehydratase large subunit: leuC (H9Q77_09240); 3-isopropylmalate/(R)-2-methylmalate dehydratase small subunit: leuD (H9Q77_09235). Then: (2R,3S)-3-Isopropylmalate <=> 2-Isopropylmaleate + H2O (R04001, EC 4.2.1.33). Catalysed by 3-isopropylmalate/(R)-2-methylmalate dehydratase large subunit: leuC; 3-isopropylmalate/(R)-2-methylmalate dehydratase small subunit: leuD.
3. (2R,3S)-3-Isopropylmalate => 4-Methyl-2-oxopentanoate. (2R,3S)-3-Isopropylmalate + NAD+ <=> (2S)-2-Isopropyl-3-oxosuccinate + NADH + H+ (R04426, EC 1.1.1.85). Catalysed by 3-isopropylmalate dehydrogenase: leuB (H9Q77_09325). Then: 4-Methyl-2-oxopentanoate + CO2 <=> (2S)-2-Isopropyl-3-oxosuccinate (R01652). Non-enzymatic.

Reaction sequence 6:
1. D-Glucose 1-phosphate <=> dTDP-glucose. dTTP + D-Glucose 1-phosphate <=> Diphosphate + dTDP-glucose (R02328, EC 2.7.7.24). Catalysed by glucose-1-phosphate thymidylyltransferase: rfbA (H9Q77_13710).
2. dTDP-glucose <=> dTDP-4-oxo-6-deoxy-D-glucose. dTDP-glucose <=> dTDP-4-oxo-6-deoxy-D-glucose + H2O (R06513, EC 4.2.1.46). Catalysed by dTDP-glucose 4,6-dehydratase: rfbB (H9Q77_13715).
3. dTDP-4-oxo-6-deoxy-D-glucose <=> dTDP-4-dehydro-beta-L-rhamnose (R06514, EC 5.1.3.13). Catalysed by dTDP-4-dehydrorhamnose 3,5-epimerase: rfbC (H9Q77_13700).
4. dTDP-4-dehydro-beta-L-rhamnose <=> dTDP-L-rhamnose. dTDP-L-rhamnose + NADP+ <=> dTDP-4-dehydro-beta-L-rhamnose + NADPH + H+ (R02777, EC 1.1.1.133). Catalysed by dTDP-4-dehydrorhamnose reductase: H9Q77_00525, rfbD (H9Q77_12875).

Reaction sequence 7:
1. L-Serine <=> O-Acetyl-L-serine. L-Serine + Acetyl-CoA <=> O-Acetyl-L-serine + CoA (R00586, EC 2.3.1.30). Catalysed by serine O-acetyltransferase: cysE (H9Q77_04795).
2. O-Acetyl-L-serine + Hydrogen sulfide <=> L-Cysteine. O-Acetyl-L-serine + Hydrogen sulfide <=> L-Cysteine + Acetate (R00897, EC 2.5.1.47). Catalysed by cysteine synthase: cysK (H9Q77_03725).

Reaction sequence 8 (genes listed for only part of it):
1. 5-Phospho-alpha-D-ribose 1-diphosphate <=> 1-(5-Phospho-D-ribosyl)-ATP. 1-(5-Phospho-D-ribosyl)-ATP + Diphosphate <=> ATP + 5-Phospho-alpha-D-ribose 1-diphosphate (R01071, EC 2.4.2.17). Catalysed by ATP phosphoribosyltransferase: H9Q77_08175; ATP phosphoribosyltransferase regulatory subunit: hisZ (H9Q77_08170).
2. 1-(5-Phospho-D-ribosyl)-ATP <=> Phosphoribosyl-AMP. Reaction R04035. No gene is listed for this step.
3. Phosphoribosyl-AMP <=> 5-(5-Phospho-D-ribosylaminoformimino)-1-(5-phosphoribosyl)-imidazole-4-carboxamide. Reaction R04037. No gene is listed for this step.
4. 5-(5-Phospho-D-ribosylaminoformimino)-1-(5-phosphoribosyl)-imidazole-4-carboxamide <=> N-(5'-Phospho-D-1'-ribulosylformimino)-5-amino-1-(5''-phospho-D-ribosyl)-4-imidazolecarboxamide (R04640, EC 5.3.1.16). Catalysed by phosphoribosylformimino-5-aminoimidazole carboxamide ribotide isomerase: hisA (H9Q77_09195).
5. N-(5'-Phospho-D-1'-ribulosylformimino)-5-amino-1-(5''-phospho-D-ribosyl)-4-imidazolecarboxamide <=> D-erythro-1-(Imidazol-4-yl)glycerol 3-phosphate. N-(5'-Phospho-D-1'-ribulosylformimino)-5-amino-1-(5''-phospho-D-ribosyl)-4-imidazolecarboxamide + L-Glutamine <=> D-erythro-1-(Imidazol-4-yl)glycerol 3-phosphate + 1-(5'-Phosphoribosyl)-5-amino-4-imidazolecarboxamide + L-Glutamate (R04558, EC 4.3.2.10). Catalysed by imidazole glycerol-phosphate synthase subunit HisF: hisF (H9Q77_06915), H9Q77_08190; imidazole glycerol-phosphate synthase subunit HisH: hisH (H9Q77_06910).
6. D-erythro-1-(Imidazol-4-yl)glycerol 3-phosphate <=> 3-(Imidazol-4-yl)-2-oxopropyl phosphate. D-erythro-1-(Imidazol-4-yl)glycerol 3-phosphate <=> 3-(Imidazol-4-yl)-2-oxopropyl phosphate + H2O (R03457, EC 4.2.1.19). Catalysed by imidazoleglycerol-phosphate dehydratase: hisB (H9Q77_08185).
7. 3-(Imidazol-4-yl)-2-oxopropyl phosphate <=> L-Histidinol phosphate. L-Histidinol phosphate + 2-Oxoglutarate <=> 3-(Imidazol-4-yl)-2-oxopropyl phosphate + L-Glutamate (R03243, EC 2.6.1.9). Catalysed by histidinol-phosphate aminotransferase: H9Q77_13020.
8. L-Histidinol phosphate <=> L-Histidinol. L-Histidinol phosphate + H2O <=> L-Histidinol + Orthophosphate (R03013, EC 3.1.3.15). Catalysed by histidinol-phosphatase (PHP family): H9Q77_09675.
9. L-Histidinol <=> L-Histidinal. L-Histidinol + NAD+ <=> L-Histidinal + NADH + H+ (R03012, EC 1.1.1.23). Catalysed by histidinol dehydrogenase: hisD (H9Q77_08180).
10. L-Histidinal <=> L-Histidine. L-Histidinal + H2O + NAD+ <=> L-Histidine + NADH + H+ (R01163, EC 1.1.1.23). Catalysed by histidinol dehydrogenase: hisD.

Reaction sequence 9 (genes listed for only part of it):
1. D-Glyceraldehyde 3-phosphate + Pyruvate <=> 1-Deoxy-D-xylulose 5-phosphate. Pyruvate + D-Glyceraldehyde 3-phosphate <=> 1-Deoxy-D-xylulose 5-phosphate + CO2 (R05636, EC 2.2.1.7). Catalysed by 1-deoxy-D-xylulose-5-phosphate synthase: H9Q77_06685.
2. 1-Deoxy-D-xylulose 5-phosphate <=> 2-C-Methyl-D-erythritol 4-phosphate. 2-C-Methyl-D-erythritol 4-phosphate + NADP+ <=> 1-Deoxy-D-xylulose 5-phosphate + NADPH + H+ (R05688, EC 1.1.1.267). Catalysed by 1-deoxy-D-xylulose-5-phosphate reductoisomerase: H9Q77_05170.
3. 2-C-Methyl-D-erythritol 4-phosphate <=> 4-(Cytidine 5'-diphospho)-2-C-methyl-D-erythritol. 2-C-Methyl-D-erythritol 4-phosphate + CTP <=> 4-(Cytidine 5'-diphospho)-2-C-methyl-D-erythritol + Diphosphate (R05633, EC 2.7.7.60). Catalysed by 2-C-methyl-D-erythritol 4-phosphate cytidylyltransferase: ispD (H9Q77_04125).
4. 4-(Cytidine 5'-diphospho)-2-C-methyl-D-erythritol <=> 2-Phospho-4-(cytidine 5'-diphospho)-2-C-methyl-D-erythritol. 4-(Cytidine 5'-diphospho)-2-C-methyl-D-erythritol + ATP <=> 2-Phospho-4-(cytidine 5'-diphospho)-2-C-methyl-D-erythritol + ADP (R05634, EC 2.7.1.148). Catalysed by 4-diphosphocytidyl-2-C-methyl-D-erythritol kinase: H9Q77_02135.
5. 2-Phospho-4-(cytidine 5'-diphospho)-2-C-methyl-D-erythritol <=> 2-C-Methyl-D-erythritol 2,4-cyclodiphosphate. 2-Phospho-4-(cytidine 5'-diphospho)-2-C-methyl-D-erythritol <=> 2-C-Methyl-D-erythritol 2,4-cyclodiphosphate + CMP (R05637, EC 4.6.1.12). Catalysed by 2-C-methyl-D-erythritol 2,4-cyclodiphosphate synthase: H9Q77_04780.
6. 2-C-Methyl-D-erythritol 2,4-cyclodiphosphate <=> 1-Hydroxy-2-methyl-2-butenyl 4-diphosphate. 2-C-Methyl-D-erythritol 2,4-cyclodiphosphate + 2 Reduced ferredoxin <=> 1-Hydroxy-2-methyl-2-butenyl 4-diphosphate + H2O + 2 Oxidized ferredoxin (R08689, EC 1.17.7.1). Catalysed by (E)-4-hydroxy-3-methylbut-2-enyl-diphosphate synthase: ispG (H9Q77_09585). Alternatively: 1-Hydroxy-2-methyl-2-butenyl 4-diphosphate + H2O + Oxidized flavodoxin <=> 2-C-Methyl-D-erythritol 2,4-cyclodiphosphate + Reduced flavodoxin (R10859, EC 1.17.7.3). Catalysed by (E)-4-hydroxy-3-methylbut-2-enyl-diphosphate synthase: ispG.
7. 1-Hydroxy-2-methyl-2-butenyl 4-diphosphate <=> Isopentenyl diphosphate. 1-Hydroxy-2-methyl-2-butenyl 4-diphosphate + 2 Reduced ferredoxin + 2 H+ <=> Isopentenyl diphosphate + 2 Oxidized ferredoxin + H2O (R05884, EC 1.17.7.4). Catalysed by 4-hydroxy-3-methylbut-2-en-1-yl diphosphate reductase: ispH (H9Q77_08630).
8. Isopentenyl diphosphate <=> Dimethylallyl diphosphate. Reaction R01123. No gene is listed for this step.

Reaction sequence 10 (genes listed for only part of it):
1. Phosphoenolpyruvate + D-Erythrose 4-phosphate <=> 2-Dehydro-3-deoxy-D-arabino-heptonate 7-phosphate. Phosphoenolpyruvate + D-Erythrose 4-phosphate + H2O <=> 2-Dehydro-3-deoxy-D-arabino-heptonate 7-phosphate + Orthophosphate (R01826, EC 2.5.1.54). Catalysed by 3-deoxy-7-phosphoheptulonate synthase: H9Q77_10465.
2. 2-Dehydro-3-deoxy-D-arabino-heptonate 7-phosphate <=> 3-Dehydroquinate. 2-Dehydro-3-deoxy-D-arabino-heptonate 7-phosphate <=> 3-Dehydroquinate + Orthophosphate (R03083, EC 4.2.3.4). Catalysed by 3-dehydroquinate synthase: aroB (H9Q77_08400).
3. 3-Dehydroquinate <=> 3-Dehydroshikimate. 3-Dehydroquinate <=> 3-Dehydroshikimate + H2O (R03084, EC 4.2.1.10). Catalysed by 3-dehydroquinate dehydratase II: aroQ (H9Q77_09005).
4. 3-Dehydroshikimate <=> Shikimate. Reaction R02413. No gene is listed for this step.
5. Shikimate <=> Shikimate 3-phosphate. ATP + Shikimate <=> ADP + Shikimate 3-phosphate (R02412, EC 2.7.1.71). Catalysed by shikimate kinase: H9Q77_04520.
6. Shikimate 3-phosphate <=> 5-O-(1-Carboxyvinyl)-3-phosphoshikimate. Phosphoenolpyruvate + Shikimate 3-phosphate <=> Orthophosphate + 5-O-(1-Carboxyvinyl)-3-phosphoshikimate (R03460, EC 2.5.1.19). Catalysed by 3-phosphoshikimate 1-carboxyvinyltransferase: aroA (H9Q77_03720).
7. 5-O-(1-Carboxyvinyl)-3-phosphoshikimate <=> Chorismate. 5-O-(1-Carboxyvinyl)-3-phosphoshikimate <=> Chorismate + Orthophosphate (R01714, EC 4.2.3.5). Catalysed by chorismate synthase: aroC (H9Q77_09345).

Reaction sequence 11 (genes listed for only part of it):
1. Ammonia <=> L-Glutamine. ATP + L-Glutamate + Ammonia <=> ADP + Orthophosphate + L-Glutamine (R00253, EC 6.3.1.2). Catalysed by glutamine synthetase: H9Q77_01410, H9Q77_01415, glnA (H9Q77_03485).
2. L-Glutamine <=> Carbamoyl phosphate. 2 ATP + L-Glutamine + HCO3- + H2O <=> 2 ADP + Orthophosphate + L-Glutamate + Carbamoyl phosphate (R00575, EC 6.3.5.5). Catalysed by carbamoyl-phosphate synthase large subunit: carB (H9Q77_11080); carbamoyl-phosphate synthase small subunit: H9Q77_11085.
3. Carbamoyl phosphate <=> L-Citrulline. Carbamoyl phosphate + L-Ornithine <=> Orthophosphate + L-Citrulline (R01398, EC 2.1.3.3). Catalysed by ornithine carbamoyltransferase: argF (H9Q77_02395).
4. L-Citrulline <=> N-(L-Arginino)succinate. ATP + L-Citrulline + L-Aspartate <=> AMP + Diphosphate + N-(L-Arginino)succinate (R01954, EC 6.3.4.5). Catalysed by argininosuccinate synthase: H9Q77_04555.
5. N-(L-Arginino)succinate <=> L-Arginine. N-(L-Arginino)succinate <=> Fumarate + L-Arginine (R01086, EC 4.3.2.1). Catalysed by argininosuccinate lyase: argH (H9Q77_07460).
6. L-Arginine <=> CO2 + Ammonia. Reaction R13308. No gene is listed for this step.

Reaction sequence 12 (genes listed for only part of it):
1. D-Glucose 1-phosphate <=> ADP-glucose. ATP + D-Glucose 1-phosphate <=> Diphosphate + ADP-glucose (R00948, EC 2.7.7.27). Catalysed by glucose-1-phosphate adenylyltransferase: glgD (H9Q77_13145), H9Q77_13150.
2. ADP-glucose <=> Amylose. ADP-glucose + Amylose <=> ADP + Amylose (R02421, EC 2.4.1.21). Catalysed by starch synthase: glgA (H9Q77_04310).
3. Amylose <=> Starch (R02110, EC 2.4.1.18). Catalysed by 1,4-alpha-glucan branching enzyme: glgB (H9Q77_00695), glgB (H9Q77_07415).
4. Starch <=> Maltodextrin. Starch + n H2O <=> (n+1) Maltodextrin (R11261, EC 3.2.1.68). Catalysed by isoamylase: H9Q77_07370.
5. Maltodextrin <=> 1-alpha-D-[(1->4)-alpha-D-Glucosyl](n-1)-alpha-D-glucopyranoside. Reaction R01824. No gene is listed for this step.
6. 1-alpha-D-[(1->4)-alpha-D-Glucosyl](n-1)-alpha-D-glucopyranoside <=> alpha,alpha-Trehalose. Reaction R11256. No gene is listed for this step.

Reaction sequence 13:
1. Chorismate <=> Prephenate (R01715, EC 5.4.99.5). Catalysed by chorismate mutase: H9Q77_10435; chorismate mutase / prephenate dehydratase: pheA (H9Q77_05685).
2. Prephenate <=> Phenylpyruvate. Prephenate <=> Phenylpyruvate + H2O + CO2 (R01373, EC 4.2.1.51). Catalysed by chorismate mutase / prephenate dehydratase: pheA.
3. Phenylpyruvate <=> L-Phenylalanine. L-Phenylalanine + 2-Oxoglutarate <=> Phenylpyruvate + L-Glutamate (R00694, EC 2.6.1.1, 2.6.1.9). Catalysed by histidinol-phosphate aminotransferase: H9Q77_13020; aspartate aminotransferase: H9Q77_01275.

Reaction sequence 14:
1. Dimethylallyl diphosphate + Isopentenyl diphosphate <=> Geranyl diphosphate. Dimethylallyl diphosphate + Isopentenyl diphosphate <=> Diphosphate + Geranyl diphosphate (R01658, EC 2.5.1.1). Catalysed by geranylgeranyl diphosphate synthase, type II: H9Q77_06680.
2. Geranyl diphosphate + Isopentenyl diphosphate <=> trans,trans-Farnesyl diphosphate. Geranyl diphosphate + Isopentenyl diphosphate <=> Diphosphate + trans,trans-Farnesyl diphosphate (R02003, EC 2.5.1.10). Catalysed by geranylgeranyl diphosphate synthase, type II: H9Q77_06680.
3. trans,trans-Farnesyl diphosphate + Isopentenyl diphosphate <=> Geranylgeranyl diphosphate. trans,trans-Farnesyl diphosphate + Isopentenyl diphosphate <=> Diphosphate + Geranylgeranyl diphosphate (R02061, EC 2.5.1.29). Catalysed by geranylgeranyl diphosphate synthase, type II: H9Q77_06680.

Further reactions:
Acetyl-CoA <=> Acetoacetyl-CoA. 2 Acetyl-CoA <=> CoA + Acetoacetyl-CoA (R00238, EC 2.3.1.9). Catalysed by acetyl-CoA C-acetyltransferase: H9Q77_11630.
L-Glutamate <=> L-Glutamyl-tRNA(Glu). tRNA(Glu) + L-Glutamate + ATP <=> L-Glutamyl-tRNA(Glu) + Diphosphate + AMP (R05578, EC 6.1.1.17). Catalysed by glutamyl-tRNA synthetase: H9Q77_07355.
2-Phosphoglycolate <=> Glycolate. 2-Phosphoglycolate + H2O <=> Glycolate + Orthophosphate (R01334, EC 3.1.3.18). Catalysed by phosphoglycolate phosphatase: H9Q77_05710.
Glycine <=> L-Serine. 5,10-Methylenetetrahydrofolate + Glycine + H2O <=> Tetrahydrofolate + L-Serine (R00945, EC 2.1.2.1). Catalysed by glycine hydroxymethyltransferase: H9Q77_10440.
Riboflavin <=> FMN. ATP + Riboflavin <=> ADP + FMN (R00549, EC 2.7.1.26). Catalysed by riboflavin kinase / FMN adenylyltransferase: H9Q77_10935.
FMN <=> FAD. ATP + FMN <=> Diphosphate + FAD (R00161, EC 2.7.7.2). Catalysed by riboflavin kinase / FMN adenylyltransferase: H9Q77_10935.
D-Fructose 6-phosphate <=> D-Mannose 6-phosphate. D-Mannose 6-phosphate <=> D-Fructose 6-phosphate (R00772, EC 5.3.1.8). Catalysed by mannose-6-phosphate isomerase: manA (H9Q77_01930), manA (H9Q77_01955); mannose-1-phosphate guanylyltransferase / mannose-6-phosphate isomerase: H9Q77_13900.
D-Mannose 1-phosphate <=> GDP-mannose. GTP + D-Mannose 1-phosphate <=> Diphosphate + GDP-mannose (R00885, EC 2.7.7.13). Catalysed by mannose-1-phosphate guanylyltransferase / mannose-6-phosphate isomerase: H9Q77_13900.
Anthraniloyl-CoA <=> 2-Methylquinolin-4-ol. Anthraniloyl-CoA + 2 Malonyl-CoA <=> 2-Methylquinolin-4-ol + 3 CO2 + 3 CoA (R12049, EC 2.3.1.-). Catalysed by acyl carrier protein: acpP (H9Q77_07140), acpP (H9Q77_15050).
Indoleglycerol phosphate <=> Indole. Indoleglycerol phosphate <=> Indole + D-Glyceraldehyde 3-phosphate (R02340, EC 4.2.1.20). Catalysed by tryptophan synthase alpha chain: H9Q77_07115; tryptophan synthase beta chain: trpB.
L-Methionine <=> S-Adenosyl-L-methionine. Orthophosphate + Diphosphate + S-Adenosyl-L-methionine <=> ATP + L-Methionine + H2O (R00177, EC 2.5.1.6). Catalysed by S-adenosylmethionine synthetase: H9Q77_02335.
Acetyl-CoA + Oxaloacetate <=> Citrate. Citrate + CoA <=> Acetyl-CoA + H2O + Oxaloacetate (R00351, EC 2.3.3.1, 2.3.3.3). Catalysed by citrate synthase: H9Q77_05490; citrate (Re)-synthase: H9Q77_07610.
Citrate <=> cis-Aconitate. Citrate <=> cis-Aconitate + H2O (R01325, EC 4.2.1.3). Catalysed by aconitate hydratase: H9Q77_02020.
cis-Aconitate <=> Isocitrate. Isocitrate <=> cis-Aconitate + H2O (R01900, EC 4.2.1.3). Catalysed by aconitate hydratase: H9Q77_02020.
2-Dehydropantoate <=> (R)-Pantoate. (R)-Pantoate + NADP+ <=> 2-Dehydropantoate + NADPH + H+ (R02472, EC 1.1.1.169). Catalysed by 2-dehydropantoate 2-reductase: H9Q77_01040.
L-Arogenate <=> L-Phenylalanine. L-Arogenate <=> L-Phenylalanine + H2O + CO2 (R00691, EC 4.2.1.51). Catalysed by chorismate mutase / prephenate dehydratase: pheA.
trans,trans-Farnesyl diphosphate <=> di-trans,poly-cis-Undecaprenyl diphosphate. trans,trans-Farnesyl diphosphate + 8 Isopentenyl diphosphate <=> di-trans,poly-cis-Undecaprenyl diphosphate + 8 Diphosphate (R06447, EC 2.5.1.31). Catalysed by undecaprenyl diphosphate synthase: H9Q77_05160.
Acyl-carrier protein + Malonyl-CoA <=> Malonyl-[acyl-carrier protein]. Malonyl-CoA + Acyl-carrier protein <=> CoA + Malonyl-[acyl-carrier protein] (R01626, EC 2.3.1.39). Catalysed by [acyl-carrier-protein] S-malonyltransferase: fabD (H9Q77_15040).
cis-beta-D-Glucosyl-2-hydroxycinnamate <=> cis-2-Hydroxycinnamate. cis-beta-D-Glucosyl-2-hydroxycinnamate + H2O <=> cis-2-Hydroxycinnamate + D-Glucose (R04998, EC 3.2.1.21). Catalysed by beta-glucosidase: H9Q77_00680, H9Q77_06585, H9Q77_10515, H9Q77_16180.
Malonyl-CoA <=> Dodecanoyl-[acyl-carrier protein]. Malonyl-CoA + Acetyl-CoA <=> Dodecanoyl-[acyl-carrier protein] (R11671). Catalysed by 3-oxoacyl-[acyl-carrier protein] reductase: H9Q77_11655, fabG (H9Q77_15035); [acyl-carrier-protein] S-malonyltransferase: fabD.

This pathway is Biosynthesis of secondary metabolites - Simiaoa sunii.
KEGG pathway ssun01110
Class: Pathway map
